One subsystem of 1574263.0 (lanl/friendlyNets), a genome-scale metabolic model of Candidatus Stoquefichus sp. KLE1796: 13 reactions and 11 genes.
The model file names no subsystems; reactions are grouped by the subsystem or pathway that their identifiers have in BiGG, VMH, KEGG or MetaCyc, so a group may be only a fragment of its pathway.

reaction | equation | compartment | EC | gene rule | PMID
L-aspartate-4-semialdehyde hydro-lyase [adding pyruvate and cyclizing; (2S,4S)-4-hydroxy-2,3,4,5-tetrahydrodipicolinate-forming] | Pyruvate + L-Aspartate4-semialdehyde <-> (2S,4S)-4-Hydroxy-2,3,4,5-tetrahydrodipicolinate + H2O + H+ | cytosol | 4.3.3.7 | WP_050635634.1 or WP_050636947.1 | -
2,3,4,5-tetrahydrodipicolinate:NADP+ 4-oxidoreductase | H2O + NADP + tetrahydrodipicolinate <-> NADPH + H+ + (2S,4S)-4-Hydroxy-2,3,4,5-tetrahydrodipicolinate | cytosol | - | WP_050636946.1 | -
2,3,4,5-tetrahydrodipicolinate:NAD+ 4-oxidoreductase | H2O + NAD + tetrahydrodipicolinate <-> NADH + H+ + (2S,4S)-4-Hydroxy-2,3,4,5-tetrahydrodipicolinate | cytosol | 1.17.1.8 | WP_050636946.1 | -
Acetyl-CoA:L-2,3,4,5-tetrahydrodipicolinate N2-acetyltransferase | tetrahydrodipicolinate + H2O + Acetyl-CoA -> L-2-Acetamido-6-oxopimelate + CoA | cytosol | 2.3.1.89 | WP_050638242.1 | -
Acetyl-L,L-diaminopimelate aminotransferase | L-Glutamate + L-2-Acetamido-6-oxopimelate -> 2-Oxoglutarate + N-acetyl-LL-2,6-diaminopimelate | cytosol | 2.6.1.- | - | -
N6-Acetyl-LL-2,6-diaminoheptanedioate amidohydrolase | N-acetyl-LL-2,6-diaminopimelate + H2O <-> Acetate + LL-2,6-Diaminopimelate | cytosol | 3.5.1.47 | WP_050637013.1 | -
LL-2,6-Diaminoheptanedioate 2-epimerase | LL-2,6-Diaminopimelate <-> meso-2,6-Diaminopimelate | cytosol | 5.1.1.7 | WP_050638241.1 | -
UDP-N-acetylmuramoyl-L-alanyl-D-glutamate:(L)-meso-2,6-diaminoheptanedioate gamma-ligase (ADP-forming) | UDP-N-acetylmuramoyl-L-alanyl-D-glutamate + ATP + meso-2,6-Diaminopimelate -> UDP-N-acetylmuramoyl-L-alanyl-D-gamma-glutamyl-meso-2-6-diaminopimelate + ADP + Phosphate + H+ | cytosol | 6.3.2.13 | WP_050635788.1 or WP_050636010.1 | -
UDP-N-acetylmuramoyl-L-alanyl-D-glutamyl-meso-2,6-diaminoheptanedioate:D-alanyl-D-alanine ligase(ADP-forming) | ATP + Ala-Ala + UDP-N-acetylmuramoyl-L-alanyl-D-gamma-glutamyl-meso-2-6-diaminopimelate -> ADP + Phosphate + H+ + UDP-N-acetylmuramoyl-L-alanyl-D-glutamyl-6-carboxy-L-lysyl-D-alanyl- D-alanine | cytosol | 6.3.2.10, 6.3.2.15 | WP_050637427.1 | -
meso-2,6-diaminoheptanedioate:NADP+ oxidoreductase (deaminating) | H2O + NADP + meso-2,6-Diaminopimelate <-> L-2-Amino-6-oxopimelate + NADPH + NH3 + H+ | cytosol | 1.4.1.16 | WP_050636584.1 | -
rxn03012 | L-2-Amino-6-oxopimelate -> H2O + H+ + tetrahydrodipicolinate | cytosol | 3.5.99.- | - | -
2,3,4,5-Tetrahydrodipicolinate:NADP+ oxidoreductase | NADP + tetrahydrodipicolinate <-> NADPH + H+ + Dihydrodipicolinate | cytosol | 1.3.1.26 | WP_050636946.1 | -
meso-2,6-diaminoheptanedioate carboxy-lyase (L-lysine-forming) | H+ + meso-2,6-Diaminopimelate -> L-Lysine + CO2 | cytosol | 4.1.1.20 | WP_050636945.1 | -

Genes: WP_050638242.1, WP_050638241.1, WP_050637013.1, WP_050635788.1, WP_050636010.1, WP_050636584.1, WP_050636945.1, WP_050637427.1, WP_050636946.1, WP_050635634.1, WP_050636947.1

Subsystem: Lysine biosynthesis